A KEGG organism pathway
Organism: Amycolatopsis sp. TNS106 (Prokaryotes > Bacteria > Actinomycetota > Amycolatopsis)
Genes are placed on KEGG's reference pathway by orthology. The organism may not use every step.
Only part of this genome's gene assignments is listed here.

Reactions:
- 5-Phospho-alpha-D-ribose 1-diphosphate <=> 1-(5-Phospho-D-ribosyl)-ATP. 1-(5-Phospho-D-ribosyl)-ATP + Diphosphate <=> ATP + 5-Phospho-alpha-D-ribose 1-diphosphate (R01071, EC 2.4.2.17). Catalysed by ATP phosphoribosyltransferase: CVV72_09455.
- L-Histidinol phosphate => L-Histidinol. L-Histidinol phosphate + H2O <=> L-Histidinol + Orthophosphate (R03013, EC 3.1.3.15). Catalysed by histidinol-phosphatase: hisN (CVV72_24090).
- L-Histidinol => L-Histidinal. L-Histidinol + NAD+ <=> L-Histidinal + NADH + H+ (R03012, EC 1.1.1.23). Catalysed by histidinol dehydrogenase: hisD (CVV72_00265).
- L-Histidinal => L-Histidine. L-Histidinal + H2O + NAD+ <=> L-Histidine + NADH + H+ (R01163, EC 1.1.1.23). Catalysed by histidinol dehydrogenase: hisD.
- Urocanate => 4-Imidazolone-5-propanoate. 4-Imidazolone-5-propanoate <=> Urocanate + H2O (R02914, EC 4.2.1.49). Catalysed by urocanate hydratase: hutU (CVV72_22610).
- L-Histidine => Hercynine. L-Histidine + 3 S-Adenosyl-L-methionine + H+ <=> Hercynine + 3 S-Adenosyl-L-homocysteine (R01169, EC 2.1.1.44). Catalysed by L-histidine Nalpha-methyltransferase: egtD (CVV72_09695).
- gamma-L-Glutamyl-S-(hercyn-2-yl)-L-cysteine S-oxide => S-(Hercyn-2-yl)-L-cysteine S-oxide. gamma-L-Glutamyl-S-(hercyn-2-yl)-L-cysteine S-oxide + H2O <=> S-(Hercyn-2-yl)-L-cysteine S-oxide + L-Glutamate (R11021, EC 3.5.1.118). Catalysed by gamma-glutamyl hercynylcysteine S-oxide hydrolase: egtC (CVV72_09700).
- N-Methylhistamine => Methylimidazole acetaldehyde. N-Methylhistamine + H2O + Oxygen <=> Methylimidazole acetaldehyde + Ammonia + Hydrogen peroxide (R04674, EC 1.4.3.4). Catalysed by monoamine oxidase: CVV72_21410, CVV72_37605.

Name of this pathway: Histidine metabolism - Amycolatopsis sp. TNS106
KEGG pathway amys00340
Class: Metabolism > Amino acid metabolism

Modules complete in this genome:
- Histidine biosynthesis, PRPP => histidine (M00026)
